Arginine and proline metabolism in an organism or community that the file does not name
Subsystem of AAA027J17 (celawson87/reverseEcology), a genome-scale metabolic model of an organism or community that the file does not name. It holds 15 reactions and 17 genes.
The model file names no subsystems; reactions are grouped by the subsystem or pathway that their identifiers have in BiGG, VMH, KEGG or MetaCyc, so a group may be only a fragment of its pathway.

reaction | equation | compartment | EC | gene rule | PMID
rxn00929_c: L-Proline:NAD+ 5-oxidoreductase | L-Proline <=> 1-Pyrroline-5-carboxylate | cytosol | 1.5.1.2 | AAA027J17_CDS_1819 | -
rxn09188_c: Proline dehydrogenase | L-Proline <=> 1-Pyrroline-5-carboxylate | cytosol | 1.5.99.8 | AAA027J17_CDS_1200 | -
rxn00931_c: L-Proline:NADP+ 5-oxidoreductase | L-Proline <=> 1-Pyrroline-5-carboxylate | cytosol | 1.5.1.2 | AAA027J17_CDS_1819 | -
rxn02071_c: D-Proline:oxygen oxidoreductase (deaminating) | O2 + D-Proline => 1-Pyrroline-2-carboxylate | cytosol | 1.4.3.3 | AAA027J17_CDS_1791 | -
rxn01635_c: 1-Pyrroline-4-hydroxy-2-carboxylate aminohydrolase (decyclizing) | 2,5-Dioxopentanoate => 1-Pyrroline-4-hydroxy-2-carboxylate | cytosol | 3.5.4.22 | AAA027J17_CDS_1794 | -
rxn01459_c: 4-Aminobutyraldehyde:NAD+ oxidoreductase | 4-Aminobutanal => GABA | cytosol | 1.2.1.3 | AAA027J17_CDS_1001 or AAA027J17_CDS_1544 or AAA027J17_CDS_2004 or AAA027J17_CDS_2044 or AAA027J17_CDS_1002 | -
rxn02360_c: trans-4-Hydroxy-L-proline 2-epimerase | trans-4-Hydroxy-L-proline <=> cis-4-Hydroxy-D-proline | cytosol | 5.1.1.8 | AAA027J17_CDS_1795 | -
rxn02946_c: cis-4-Hydroxy-D-proline:oxygen oxidoreductase (deaminating) | O2 + cis-4-Hydroxy-D-proline => 1-Pyrroline-4-hydroxy-2-carboxylate | cytosol | 1.4.3.3 | AAA027J17_CDS_1791 | -
rxn01851_c: 4-aminobutanal:NAD+ 1-oxidoreductase | 4-Aminobutanal => GABA | cytosol | 1.2.1.-, 1.2.1.19, 1.2.1.3 | AAA027J17_CDS_1606 or (AAA027J17_CDS_1001 or AAA027J17_CDS_1544 or AAA027J17_CDS_2004 or AAA027J17_CDS_2044 or AAA027J17_CDS_1002) | -
rxn01019_c: Carbamoyl-phosphate:L-ornithine carbamoyltransferase | Ornithine + Carbamoylphosphate => Citrulline | cytosol | 2.1.3.3 | AAA027J17_CDS_1749 or AAA027J17_CDS_1493 | -
rxn02359_c: trans-4-Hydroxy-L-proline:NAD+ oxidoreductase | trans-4-Hydroxy-L-proline <=> 3-Hydroxy-L-1-pyrroline-5-carboxylate | cytosol | 1.5.-.- | AAA027J17_CDS_1200 | -
rxn00183_c: L-Glutamate 5-semialdehyde:NAD+ oxidoreductase | L-Glutamate5-semialdehyde => L-Glutamate | cytosol | 1.2.1.88, 1.5.1.12 | AAA027J17_CDS_1200 | -
rxn00179_c: ATP:L-glutamate 5-phosphotransferase | L-Glutamate <=> L-Glutamyl 5-phosphate | cytosol | 2.7.2.11 | AAA027J17_CDS_1682 | -
rxn02373_c: L-Glutamate-5-semialdehyde:NADP+ 5-oxidoreductase (phosphorylationg) | L-Glutamyl 5-phosphate => L-Glutamate5-semialdehyde | cytosol | 1.2.1.41 | AAA027J17_CDS_2000 or AAA027J17_CDS_1681 | -
rxn00192_c: Acetyl-CoA:L-glutamate N-acetyltransferase | L-Glutamate => N-Acetyl-L-glutamate | cytosol | 2.3.1.1 | AAA027J17_CDS_1814 | -